Skeletal Muscle ['T1(81384)'] (ACabbia/tissueModels-distance): ANDROGEN AND ESTROGEN SYNTHESIS AND METABOLISM
Organism: an organism or community that the file does not name
18 reactions and 5 genes.
The model file names no subsystems; reactions are grouped by the subsystem or pathway that their identifiers have in BiGG, VMH, KEGG or MetaCyc, so a group may be only a fragment of its pathway.

reaction | equation | compartment | EC | gene rule | PMID
RE1635M: RE1635 | 17beta-estradiol-2,3-quinone + glutathionate(1-) <-> 2-hydroxy-17beta-estradiol-4-S-glutathione | mitochondrion | - | HGNC:16906 or HGNC:4643 or HGNC:7061 | -
RE1635R: RE1635 | 17beta-estradiol-2,3-quinone + glutathionate(1-) <-> 2-hydroxy-17beta-estradiol-4-S-glutathione | endoplasmic reticulum | - | HGNC:7061 or HGNC:7063 or HGNC:7064 | -
RE1635X: RE1635 | 17beta-estradiol-2,3-quinone + glutathionate(1-) <-> 2-hydroxy-17beta-estradiol-4-S-glutathione | peroxisome | - | HGNC:16906 | -
RE1815M: RE1815 | estrone-2,3-quinone + glutathionate(1-) <-> 2-hydroxyestrone-1-S-glutathione | mitochondrion | - | HGNC:16906 or HGNC:4643 or HGNC:7061 | -
RE1815R: RE1815 | estrone-2,3-quinone + glutathionate(1-) <-> 2-hydroxyestrone-1-S-glutathione | endoplasmic reticulum | - | HGNC:7061 or HGNC:7063 or HGNC:7064 | -
RE1815X: RE1815 | estrone-2,3-quinone + glutathionate(1-) <-> 2-hydroxyestrone-1-S-glutathione | peroxisome | - | HGNC:16906 | -
RE1816M: RE1816 | 17beta-estradiol-3,4-quinone + glutathionate(1-) <-> 4-hydroxy-17beta-estradiol-2-S-glutathione | mitochondrion | - | HGNC:16906 or HGNC:4643 or HGNC:7061 | -
RE1816R: RE1816 | 17beta-estradiol-3,4-quinone + glutathionate(1-) <-> 4-hydroxy-17beta-estradiol-2-S-glutathione | endoplasmic reticulum | - | HGNC:7061 or HGNC:7063 or HGNC:7064 | -
RE1816X: RE1816 | 17beta-estradiol-3,4-quinone + glutathionate(1-) <-> 4-hydroxy-17beta-estradiol-2-S-glutathione | peroxisome | - | HGNC:16906 | -
RE1817M: RE1817 | estrone-3,4-quinone + glutathionate(1-) <-> 4-hydroxyestrone-2-S-glutathione | mitochondrion | - | HGNC:16906 or HGNC:4643 or HGNC:7061 | -
RE1817R: RE1817 | estrone-3,4-quinone + glutathionate(1-) <-> 4-hydroxyestrone-2-S-glutathione | endoplasmic reticulum | - | HGNC:7061 or HGNC:7063 or HGNC:7064 | -
RE1817X: RE1817 | estrone-3,4-quinone + glutathionate(1-) <-> 4-hydroxyestrone-2-S-glutathione | peroxisome | - | HGNC:16906 | -
RE2318M: RE2318 | 17beta-estradiol-2,3-quinone + glutathionate(1-) <-> 2-hydroxy-17beta-estradiol-1-S-glutathione | mitochondrion | - | HGNC:16906 or HGNC:4643 or HGNC:7061 | -
RE2318R: RE2318 | 17beta-estradiol-2,3-quinone + glutathionate(1-) <-> 2-hydroxy-17beta-estradiol-1-S-glutathione | endoplasmic reticulum | - | HGNC:7061 or HGNC:7063 or HGNC:7064 | -
RE2318X: RE2318 | 17beta-estradiol-2,3-quinone + glutathionate(1-) <-> 2-hydroxy-17beta-estradiol-1-S-glutathione | peroxisome | - | HGNC:16906 | -
RE2319M: RE2319 | estrone-2,3-quinone + glutathionate(1-) <-> 2-hydroxyestrone-4-S-glutathione | mitochondrion | - | HGNC:16906 or HGNC:4643 or HGNC:7061 | -
RE2319R: RE2319 | estrone-2,3-quinone + glutathionate(1-) <-> 2-hydroxyestrone-4-S-glutathione | endoplasmic reticulum | - | HGNC:7061 or HGNC:7063 or HGNC:7064 | -
RE2319X: RE2319 | estrone-2,3-quinone + glutathionate(1-) <-> 2-hydroxyestrone-4-S-glutathione | peroxisome | - | HGNC:16906 | -